cob(II)yrinate a,c-diamide biosynthesis I (early cobalt insertion) in an organism or community that the file does not name
Subsystem of filtered-Reactions.tbl (DriesClose/Validation-PaRMMoSaHN), a genome-scale metabolic model of an organism or community that the file does not name. It holds 6 reactions and 4 genes.

- 2 S-Adenosyl-L-methionine + UroporphyrinogenIII ⇌ H+ + 2 S-Adenosyl-homocysteine + Precorrin 2 in the cytosol. S-Adenosyl-L-methionine:uroporphyrin-III C-methyltransferase (EC 2.1.1.107), encoded by HFBJIN_07185.
- S-Adenosyl-L-methionine + UroporphyrinogenIII ⇌ H+ + S-Adenosyl-homocysteine + Precorrin 1 in the cytosol. S-adenosyl-L-methionine:uroporphyrinogen-III C-methyltransferase (EC 2.1.1.107), encoded by HFBJIN_07185.
- S-Adenosyl-L-methionine + Precorrin 1 ⇌ S-Adenosyl-homocysteine + Precorrin 2 in the cytosol. S-adenosyl-L-methionine:precorrin-1 C-methyltransferase (EC 2.1.1.107), encoded by HFBJIN_07185.
- S-Adenosyl-L-methionine + Cobalt-precorrin 5B ⇌ S-Adenosyl-homocysteine + Cobalt-precorrin 6 in the cytosol. S-adenosyl-L-methionine:cobalt-precorrin-5B (C1)-methyltransferase (EC 2.1.1.195), encoded by HFBJIN_12030.
- Precorrin 2 + Co2+ → 3 H+ + Cobalt-precorrin 2 in the cytosol. Cobaltochelatase (EC 4.99.1.3), encoded by HFBJIN_12015.
- 2 H2O + 2 ATP + 2 L-Glutamine + Cobyrinate → 2 Phosphate + 2 H+ + 2 ADP + 2 L-Glutamate + Cob(II)yrinate diamide in the cytosol. cobyrinate:L-glutamine amido-ligase (ADP-forming) (EC 6.3.5.11), encoded by HFBJIN_12020.

Genes: HFBJIN_07185, HFBJIN_12015, HFBJIN_12020, HFBJIN_12030